Carotenoid metabolism in Arabidopsis thaliana
Subsystem of Model Exported from COBRA Toolbox (emilpaulitz/PCM), a genome-scale metabolic model of Arabidopsis thaliana. It holds 75 reactions and 13 genes.

- 2 Geranylgeranyl_diphosphate + 248.688 prot_P37271 -> Diphosphate, Pyrophosphate + Prephytoene diphosphate in the chloroplast. geranylgeranyl-diphosphate:geranylgeranyl-diphosphate geranylgeranyltransferase (prephytoene-diphosphate-forming); 2.5.2.32 (EC 2.5.1.32, 2.5.1.148), encoded by PSY [At5g17230].
- Diphosphate, Pyrophosphate + Prephytoene diphosphate + 248.688 prot_P37271 -> 2 Geranylgeranyl_diphosphate in the chloroplast. geranylgeranyl-diphosphate:geranylgeranyl-diphosphate geranylgeranyltransferase (prephytoene-diphosphate-forming); 2.5.2.32 (reversible) (EC 2.5.1.32, 2.5.1.148), encoded by PSY [At5g17230].
- Diphosphate, Pyrophosphate + 15-cis-Phytoene + 248.688 prot_P37271 -> Prephytoene diphosphate in the chloroplast. prephytoene diphosphate:geranylgeranyl-diphosphate geranylgeranyltransferase; 2.5.2.32 (reversible) (EC 2.5.1.32), encoded by PSY [At5g17230].
- Prephytoene diphosphate + 248.688 prot_P37271 -> Diphosphate, Pyrophosphate + 15-cis-Phytoene in the chloroplast. prephytoene diphosphate:geranylgeranyl-diphosphate geranylgeranyltransferase; 2.5.2.32 (EC 2.5.1.32), encoded by PSY [At5g17230].
- 15-cis-Phytoene + 2 Plastoquinone-9 + 0.394772 prot_Q07356 -> 2 Plastoquinol-9 + 9,15,9'-tricis-zeta-Carotene in the chloroplast. 15-cis-phytoene:plastoquinone oxidoreductase (EC 1.3.5.5), encoded by PDS3 [At4g14210].
- 9,15,9'-tricis-zeta-Carotene + 1.42176 prot_Q9SAC0 -> 9,9'-dicis-zeta-Carotene in the chloroplast. 9,15,9'-tricis-zeta-carotene cis-trans-isomerase (EC 5.2.1.12), encoded by Z-ISO [At1g10830].
- 9,9'-dicis-zeta-Carotene + 1.42176 prot_Q9SAC0 -> 9,15,9'-tricis-zeta-Carotene in the chloroplast. 9,15,9'-tricis-zeta-carotene cis-trans-isomerase (reversible) (EC 5.2.1.12), encoded by Z-ISO [At1g10830].
- Quinone + 9,9'-dicis-zeta-Carotene + 0.355754 prot_Q38893 -> Hydroquinone + 7,9,9'-tricis-Neurosporene in the chloroplast. 9,9'-dicis-zeta-carotene:quinone oxidoreductase (EC 1.3.5.6), encoded by ZDS [At3g04870].
- Hydroquinone + 7,9,9'-tricis-Neurosporene + 1.14742 prot_Q38893 -> Quinone + 9,9'-dicis-zeta-Carotene in the chloroplast. 9,9'-dicis-zeta-carotene:quinone oxidoreductase (reversible) (EC 1.3.5.6), encoded by ZDS [At3g04870].
- Quinone + 7,9,9'-tricis-Neurosporene + 0.355754 prot_Q38893 -> Hydroquinone + 7,9,7',9'-tetracis-Lycopene in the chloroplast. 7,9,9'-tricis-neurosporene:quinone oxidoreductase (EC 1.3.5.6), encoded by ZDS [At3g04870].
- Hydroquinone + 7,9,7',9'-tetracis-Lycopene + 0.933433 prot_Q38893 -> Quinone + 7,9,9'-tricis-Neurosporene in the chloroplast. 7,9,9'-tricis-neurosporene:quinone oxidoreductase (reversible) (EC 1.3.5.6), encoded by ZDS [At3g04870].
- 15-cis-Phytoene + Plastoquinone-9 + 0.394772 prot_Q07356 -> Plastoquinol-9 + 15,9'-dicis-Phytofluene in the chloroplast. 15-cis-phytoene:plastoquinone oxidoreductase (EC 1.3.5.5), encoded by PDS3 [At4g14210].
- Plastoquinone-9 + 15,9'-dicis-Phytofluene + 0.316357 prot_Q07356 -> Plastoquinol-9 + 9,15,9'-tricis-zeta-Carotene in the chloroplast. 15,9'-dicis-phytofluene:plastoquinone oxidoreductase (EC 1.3.5.5), encoded by PDS3 [At4g14210].
- Prephytoene diphosphate + 248.688 prot_P37271 -> Diphosphate, Pyrophosphate + all-trans-Phytoene in the chloroplast. prephytoene diphosphate:geranylgeranyl-diphosphate geranylgeranyltransferase; 2.5.2.32 (EC 2.5.1.32), encoded by PSY [At5g17230].
- all-trans-Phytoene + NAD+ + 0.394772 prot_Q07356 -> NADH + H+, proton + all-trans-Phytofluene in the chloroplast. 15-cis-phytoene:plastoquinone oxidoreductase (EC 1.3.5.5), encoded by PDS3 [At4g14210].
- NADH + O2, oxygen + H+, proton + all-trans-zeta-Carotene + 1.43407 prot_Q38893 -> 2 H2O, water + all-trans-Neurosporene + NAD+ in the chloroplast. zeta-Carotene, hydrogen-donor:oxygen oxidoreductase (EC 1.3.5.6, 1.3.99.30), encoded by ZDS [At3g04870].
- 2 H2O, water + 2 delta-Carotene + 0.306794 prot_standard -> O2, oxygen + 2 alpha-Zeacarotene in the chloroplast. (reversible), no gene assigned. GPR unknown but connects the carotenoid metabolism
- NADH + O2, oxygen + H+, proton + all-trans-Neurosporene + 1.14742 prot_Q38893 -> 2 H2O, water + Lycopene + NAD+ in the chloroplast. Neurosporene, hydrogen-donor:oxygen oxidoreductase (EC 1.3.5.6, 1.3.99.30), encoded by ZDS [At3g04870].
- H2O, water + 2 Oxidized ferredoxin + Zeinoxanthin + 15.069 prot_Q9SZZ8 -> O2, oxygen + 2 H+, proton + 2 Reduced ferredoxin + alpha-Carotene in the chloroplast. alpha-carotene,reduced ferredoxin [iron-sulfur] cluster:oxygen 3-oxidoreductase (reversible) (EC 1.14.15.24), encoded by BETA-OHASE 1 [At4g25700].
- O2, oxygen + 2 H+, proton + 2 Reduced ferredoxin + Zeaxanthin + 2.53525 prot_Q9FGC7 -> H2O, water + 2 Oxidized ferredoxin + Antheraxanthin in the chloroplast. zeaxanthin,NADH:oxygen oxidoreductase (EC 1.14.15.21), encoded by ABA1 [At5g67030].
- H2O, water + 2 Oxidized ferredoxin + Zeinoxanthin + 0.638053 prot_Q9LTG0 -> O2, oxygen + 2 H+, proton + 2 Reduced ferredoxin + alpha-Carotene in the chloroplast. alpha-carotene,reduced ferredoxin [iron-sulfur] cluster:oxygen 3-oxidoreductase (reversible) (EC 1.14.15.24), encoded by BETA-OHASE 2 [At5g52570].
- O2, oxygen + 2 H+, proton + 2 Reduced ferredoxin + Antheraxanthin + 2.11419 prot_Q9FGC7 -> H2O, water + 2 Oxidized ferredoxin + Violaxanthin in the chloroplast. zeaxanthin,NADH:oxygen oxidoreductase (EC 1.14.15.21), encoded by ABA1 [At5g67030].
- H2O, water + [Oxidized NADPH---hemoprotein reductase] + Lutein + 8.58644 prot_Q6TBX7 -> O2, oxygen + H+, proton + [Reduced NADPH---hemoprotein reductase] + Zeinoxanthin in the chloroplast. zeinoxanthin,[reduced NADPH---hemoprotein reductase]:oxygen oxidoreductase (3-hydroxylating) (reversible) (EC 1.14.14.158), encoded by LUT1 [At3g53130].
- O2, oxygen + 2 alpha-Zeacarotene + 0.306794 prot_standard -> 2 H2O, water + 2 delta-Carotene in the chloroplast. rxn04770, no gene assigned. GPR unknown but connects the carotenoid metabolism
- H2O, water + 2 Oxidized ferredoxin + 3'-Hydroxyechinenone + 17.9581 prot_Q9SZZ8 -> O2, oxygen + 2 H+, proton + 2 Reduced ferredoxin + Echinenone in the chloroplast. echinenone,reduced ferredoxin [iron-sulfur] cluster:oxygen 3-oxidoreductase (reversible) (EC 1.14.15.24), encoded by BETA-OHASE 1 [At4g25700].
- O2, oxygen + 2 H+, proton + 2 Reduced ferredoxin + alpha-Carotene + 21.6385 prot_Q9SZZ8 -> H2O, water + 2 Oxidized ferredoxin + Zeinoxanthin in the chloroplast. alpha-carotene,reduced ferredoxin [iron-sulfur] cluster:oxygen 3-oxidoreductase (EC 1.14.15.24), encoded by BETA-OHASE 1 [At4g25700].
- H2O, water + 2 Oxidized ferredoxin + 3'-Hydroxyechinenone + 0.683831 prot_Q9LTG0 -> O2, oxygen + 2 H+, proton + 2 Reduced ferredoxin + Echinenone in the chloroplast. echinenone,reduced ferredoxin [iron-sulfur] cluster:oxygen 3-oxidoreductase (reversible) (EC 1.14.15.24), encoded by BETA-OHASE 2 [At5g52570].
- O2, oxygen + 2 H+, proton + 2 Reduced ferredoxin + alpha-Carotene + 0.6647 prot_Q9LTG0 -> H2O, water + 2 Oxidized ferredoxin + Zeinoxanthin in the chloroplast. alpha-carotene,reduced ferredoxin [iron-sulfur] cluster:oxygen 3-oxidoreductase (EC 1.14.15.24), encoded by BETA-OHASE 2 [At5g52570].
- H2O, water + 2 Oxidized ferredoxin + 3-Hydroxyechinenone + 23.9877 prot_Q9SZZ8 -> O2, oxygen + 2 H+, proton + 2 Reduced ferredoxin + Echinenone in the chloroplast. echinenone,reduced ferredoxin [iron-sulfur] cluster:oxygen 3-oxidoreductase (reversible) (EC 1.14.15.24), encoded by BETA-OHASE 1 [At4g25700].
- O2, oxygen + H+, proton + [Reduced NADPH---hemoprotein reductase] + Zeinoxanthin + 16.5283 prot_Q6TBX7 -> H2O, water + [Oxidized NADPH---hemoprotein reductase] + Lutein in the chloroplast. zeinoxanthin,[reduced NADPH---hemoprotein reductase]:oxygen oxidoreductase (3-hydroxylating) (EC 1.14.14.158), encoded by LUT1 [At3g53130].
- H2O, water + 2 Oxidized ferredoxin + 3-Hydroxyechinenone + 0.727941 prot_Q9LTG0 -> O2, oxygen + 2 H+, proton + 2 Reduced ferredoxin + Echinenone in the chloroplast. echinenone,reduced ferredoxin [iron-sulfur] cluster:oxygen 3-oxidoreductase (reversible) (EC 1.14.15.24), encoded by BETA-OHASE 2 [At5g52570].
- O2, oxygen + 2 H+, proton + 2 Reduced ferredoxin + beta-Carotene + 28.39 prot_Q9SZZ8 -> H2O, water + 2 Oxidized ferredoxin + beta-Cryptoxanthin in the chloroplast. beta-carotene,reduced ferredoxin [iron-sulfur] cluster:oxygen 3-oxidoreductase (EC 1.14.15.24), encoded by BETA-OHASE 1 [At4g25700].
- H2O, water + 2 Oxidized ferredoxin + Adonixanthin + 17.2443 prot_Q9SZZ8 -> O2, oxygen + 2 H+, proton + 2 Reduced ferredoxin + 3'-Hydroxyechinenone in the chloroplast. 3'-hydroxyechinenone,reduced ferredoxin [iron-sulfur] cluster:oxygen 3-oxidoreductase (reversible) (EC 1.14.15.24), encoded by BETA-OHASE 1 [At4g25700].
- O2, oxygen + 2 H+, proton + 2 Reduced ferredoxin + beta-Carotene + 1.23633 prot_Q9LTG0 -> H2O, water + 2 Oxidized ferredoxin + beta-Cryptoxanthin in the chloroplast. beta-carotene,reduced ferredoxin [iron-sulfur] cluster:oxygen 3-oxidoreductase (EC 1.14.15.24), encoded by BETA-OHASE 2 [At5g52570].
- H2O, water + 2 Oxidized ferredoxin + Adonixanthin + 0.698108 prot_Q9LTG0 -> O2, oxygen + 2 H+, proton + 2 Reduced ferredoxin + 3'-Hydroxyechinenone in the chloroplast. 3'-hydroxyechinenone,reduced ferredoxin [iron-sulfur] cluster:oxygen 3-oxidoreductase (reversible) (EC 1.14.15.24), encoded by BETA-OHASE 2 [At5g52570].
- O2, oxygen + 2 H+, proton + 2 Reduced ferredoxin + beta-Cryptoxanthin + 23.4341 prot_Q9SZZ8 -> H2O, water + 2 Oxidized ferredoxin + Zeaxanthin in the chloroplast. beta-cryptoxanthin,reduced ferredoxin [iron-sulfur] cluster:oxygen 3-oxidoreductase (EC 1.14.15.24), encoded by BETA-OHASE 1 [At4g25700].
- H2O, water + 2 Oxidized ferredoxin + Adonixanthin + 17.2443 prot_Q9SZZ8 -> O2, oxygen + 2 H+, proton + 2 Reduced ferredoxin + 3-Hydroxyechinenone in the chloroplast. 3-hydroxyechinenone,reduced ferredoxin [iron-sulfur] cluster:oxygen 3-oxidoreductase (reversible) (EC 1.14.15.24), encoded by BETA-OHASE 1 [At4g25700].
- O2, oxygen + 2 H+, proton + 2 Reduced ferredoxin + beta-Cryptoxanthin + 0.754566 prot_Q9LTG0 -> H2O, water + 2 Oxidized ferredoxin + Zeaxanthin in the chloroplast. beta-cryptoxanthin,reduced ferredoxin [iron-sulfur] cluster:oxygen 3-oxidoreductase (EC 1.14.15.24), encoded by BETA-OHASE 2 [At5g52570].
- H2O, water + 2 Oxidized ferredoxin + Adonixanthin + 0.698108 prot_Q9LTG0 -> O2, oxygen + 2 H+, proton + 2 Reduced ferredoxin + 3-Hydroxyechinenone in the chloroplast. 3-hydroxyechinenone,reduced ferredoxin [iron-sulfur] cluster:oxygen 3-oxidoreductase (reversible) (EC 1.14.15.24), encoded by BETA-OHASE 2 [At5g52570].
- O2, oxygen + 2 H+, proton + 2 Reduced ferredoxin + Echinenone + 24.4235 prot_Q9SZZ8 -> H2O, water + 2 Oxidized ferredoxin + 3'-Hydroxyechinenone in the chloroplast. echinenone,reduced ferredoxin [iron-sulfur] cluster:oxygen 3-oxidoreductase (EC 1.14.15.24), encoded by BETA-OHASE 1 [At4g25700].
- H2O, water + [Oxidized NADPH---hemoprotein reductase] + alpha-Cryptoxanthin + 24.556 prot_Q6TBX7 -> O2, oxygen + H+, proton + [Reduced NADPH---hemoprotein reductase] + alpha-Carotene in the chloroplast. alpha-carotene,[reduced NADPH---hemoprotein reductase]:oxygen oxidoreductase (3-hydroxylating) (reversible) (EC 1.14.14.158), encoded by LUT1 [At3g53130].
- O2, oxygen + 2 H+, proton + 2 Reduced ferredoxin + Echinenone + 0.713216 prot_Q9LTG0 -> H2O, water + 2 Oxidized ferredoxin + 3'-Hydroxyechinenone in the chloroplast. echinenone,reduced ferredoxin [iron-sulfur] cluster:oxygen 3-oxidoreductase (EC 1.14.15.24), encoded by BETA-OHASE 2 [At5g52570].
- H2O, water + 2 Oxidized ferredoxin + Lutein + 13.2676 prot_Q9SZZ8 -> O2, oxygen + 2 H+, proton + 2 Reduced ferredoxin + alpha-Cryptoxanthin in the chloroplast. alpha-cryptoxanthin,reduced ferredoxin [iron-sulfur] cluster:oxygen 3-oxidoreductase (reversible) (EC 1.14.15.24), encoded by BETA-OHASE 1 [At4g25700].
- O2, oxygen + 2 H+, proton + 2 Reduced ferredoxin + Echinenone + 24.4235 prot_Q9SZZ8 -> H2O, water + 2 Oxidized ferredoxin + 3-Hydroxyechinenone in the chloroplast. echinenone,reduced ferredoxin [iron-sulfur] cluster:oxygen 3-oxidoreductase (EC 1.14.15.24), encoded by BETA-OHASE 1 [At4g25700].
- H2O, water + 2 Oxidized ferredoxin + Lutein + 0.608972 prot_Q9LTG0 -> O2, oxygen + 2 H+, proton + 2 Reduced ferredoxin + alpha-Cryptoxanthin in the chloroplast. alpha-cryptoxanthin,reduced ferredoxin [iron-sulfur] cluster:oxygen 3-oxidoreductase (reversible) (EC 1.14.15.24), encoded by BETA-OHASE 2 [At5g52570].
- O2, oxygen + 2 H+, proton + 2 Reduced ferredoxin + Echinenone + 0.713216 prot_Q9LTG0 -> H2O, water + 2 Oxidized ferredoxin + 3-Hydroxyechinenone in the chloroplast. echinenone,reduced ferredoxin [iron-sulfur] cluster:oxygen 3-oxidoreductase (EC 1.14.15.24), encoded by BETA-OHASE 2 [At5g52570].
- O2, oxygen + 2 H+, proton + 2 Reduced ferredoxin + 3-Hydroxyechinenone + 23.9877 prot_Q9SZZ8 -> H2O, water + 2 Oxidized ferredoxin + Adonixanthin in the chloroplast. 3-hydroxyechinenone,reduced ferredoxin [iron-sulfur] cluster:oxygen 3-oxidoreductase (EC 1.14.15.24), encoded by BETA-OHASE 1 [At4g25700].
- O2, oxygen + 2 H+, proton + 2 Reduced ferredoxin + 3-Hydroxyechinenone + 0.727941 prot_Q9LTG0 -> H2O, water + 2 Oxidized ferredoxin + Adonixanthin in the chloroplast. 3-hydroxyechinenone,reduced ferredoxin [iron-sulfur] cluster:oxygen 3-oxidoreductase (EC 1.14.15.24), encoded by BETA-OHASE 2 [At5g52570].
- O2, oxygen + 2 H+, proton + 2 Reduced ferredoxin + 3'-Hydroxyechinenone + 17.9581 prot_Q9SZZ8 -> H2O, water + 2 Oxidized ferredoxin + Adonixanthin in the chloroplast. 3'-hydroxyechinenone,reduced ferredoxin [iron-sulfur] cluster:oxygen 3-oxidoreductase (EC 1.14.15.24), encoded by BETA-OHASE 1 [At4g25700].
- O2, oxygen + 2 H+, proton + 2 Reduced ferredoxin + 3'-Hydroxyechinenone + 0.683831 prot_Q9LTG0 -> H2O, water + 2 Oxidized ferredoxin + Adonixanthin in the chloroplast. 3'-hydroxyechinenone,reduced ferredoxin [iron-sulfur] cluster:oxygen 3-oxidoreductase (EC 1.14.15.24), encoded by BETA-OHASE 2 [At5g52570].
- O2, oxygen + H+, proton + [Reduced NADPH---hemoprotein reductase] + alpha-Carotene + 43.1635 prot_Q6TBX7 -> H2O, water + [Oxidized NADPH---hemoprotein reductase] + alpha-Cryptoxanthin in the chloroplast. alpha-carotene,[reduced NADPH---hemoprotein reductase]:oxygen oxidoreductase (3-hydroxylating) (EC 1.14.14.158), encoded by LUT1 [At3g53130].
- NADPH + [Oxidized NADPH---hemoprotein reductase] + 2.09058 prot_Q9SB48 -> NADP+ + [Reduced NADPH---hemoprotein reductase] in the chloroplast. cytochrome P-450 reductase (EC 1.6.2.4), encoded by ATR1 [At4g24520]. Probably in the ER; noother way to reduce this compound was found
- NADP+ + [Reduced NADPH---hemoprotein reductase] + 2.09058 prot_Q9SB48 -> NADPH + [Oxidized NADPH---hemoprotein reductase] in the chloroplast. cytochrome P-450 reductase (reversible) (EC 1.6.2.4), encoded by ATR1 [At4g24520]. Probably in the ER; noother way to reduce this compound was found
- NADPH + [Oxidized NADPH---hemoprotein reductase] + 2.14943 prot_Q9SUM3 -> NADP+ + [Reduced NADPH---hemoprotein reductase] in the chloroplast. cytochrome P-450 reductase (EC 1.6.2.4), encoded by ATR2 [At4g30210]. Probably in the ER; noother way to reduce this compound was found
- NADP+ + [Reduced NADPH---hemoprotein reductase] + 2.14943 prot_Q9SUM3 -> NADPH + [Oxidized NADPH---hemoprotein reductase] in the chloroplast. cytochrome P-450 reductase (reversible) (EC 1.6.2.4), encoded by ATR2 [At4g30210]. Probably in the ER; noother way to reduce this compound was found
- O2, oxygen + 2 H+, proton + 2 Reduced ferredoxin + alpha-Cryptoxanthin + 19.7613 prot_Q9SZZ8 -> H2O, water + 2 Oxidized ferredoxin + Lutein in the chloroplast. alpha-cryptoxanthin,reduced ferredoxin [iron-sulfur] cluster:oxygen 3-oxidoreductase (EC 1.14.15.24), encoded by BETA-OHASE 1 [At4g25700].
- O2, oxygen + 2 H+, proton + 2 Reduced ferredoxin + alpha-Cryptoxanthin + 0.644022 prot_Q9LTG0 -> H2O, water + 2 Oxidized ferredoxin + Lutein in the chloroplast. alpha-cryptoxanthin,reduced ferredoxin [iron-sulfur] cluster:oxygen 3-oxidoreductase (EC 1.14.15.24), encoded by BETA-OHASE 2 [At5g52570].
- 2 O2, oxygen + 4 H+, proton + 4 Reduced ferredoxin + beta-Carotene + 28.39 prot_Q9SZZ8 -> 2 H2O, water + 4 Oxidized ferredoxin + Zeaxanthin in the chloroplast. beta-carotene,reduced ferredoxin [iron-sulfur] cluster:oxygen 3-oxidoreductase (EC 1.14.15.24), encoded by BETA-OHASE 1 [At4g25700].
- 2 O2, oxygen + 4 H+, proton + 4 Reduced ferredoxin + Zeaxanthin + 2.53525 prot_Q9FGC7 -> 2 H2O, water + 4 Oxidized ferredoxin + Violaxanthin in the chloroplast. zeaxanthin,NADH:oxygen oxidoreductase (EC 1.14.15.21), encoded by ABA1 [At5g67030].
- Ascorbate + Violaxanthin + 0.0157742 prot_Q39249 -> H2O, water + Dehydroascorbate + Antheraxanthin in the chloroplast. violaxanthin:ascorbate oxidoreductase (EC 1.23.5.1), encoded by NPQ1 [At1g08550].
- Ascorbate + Antheraxanthin + 0.0157742 prot_Q39249 -> H2O, water + Dehydroascorbate + Zeaxanthin in the chloroplast. antheraxanthin:ascorbate oxidoreductase (EC 1.23.5.1), encoded by NPQ1 [At1g08550].
- 2 O2, oxygen + 4 H+, proton + 4 Reduced ferredoxin + beta-Carotene + 1.23633 prot_Q9LTG0 -> 2 H2O, water + 4 Oxidized ferredoxin + Zeaxanthin in the chloroplast. beta-carotene,reduced ferredoxin [iron-sulfur] cluster:oxygen 3-oxidoreductase (EC 1.14.15.24), encoded by BETA-OHASE 2 [At5g52570].
- delta-Carotene + 61.163 prot_Q38933 -> alpha-Carotene in the chloroplast. carotenoid beta-end group lyase (decyclizing); 5.5.1.19, encoded by LYC [At3g10230].
- delta-Carotene + 1.45721 prot_Q38932 -> epsilon-Carotene in the chloroplast. carotenoid psi-end group lyase (decyclizing); 5.5.1.18, encoded by LUT2 [At5g57030].
- epsilon-Carotene + 2.03112 prot_Q38932 -> delta-Carotene in the chloroplast. carotenoid psi-end group lyase (decyclizing); 5.5.1.18 (reversible), encoded by LUT2 [At5g57030].
- Lycopene + 61.163 prot_Q38933 -> gamma-carotene in the chloroplast. carotenoid beta-end group lyase (decyclizing) (EC 5.5.1.19), encoded by LYC [At3g10230].
- gamma-carotene + 61.163 prot_Q38933 -> beta-Carotene in the chloroplast. carotenoid beta-end group lyase (decyclizing) (EC 5.5.1.19), encoded by LYC [At3g10230].
- Lycopene + 0.95886 prot_Q38932 -> delta-Carotene in the chloroplast. carotenoid psi-end group lyase (decyclizing); 5.5.1.18, encoded by LUT2 [At5g57030].
- alpha-Zeacarotene + 1.67564 prot_Q38932 -> all-trans-Neurosporene in the chloroplast. carotenoid psi-end group lyase (decyclizing); 5.5.1.18 (reversible), encoded by LUT2 [At5g57030].
- all-trans-Neurosporene + 61.163 prot_Q38933 -> beta-Zeacarotene in the chloroplast. carotenoid beta-end group lyase (decyclizing); 5.5.1.19, encoded by LYC [At3g10230].
- beta-Zeacarotene + 61.163 prot_Q38933 -> all-trans-Neurosporene in the chloroplast. carotenoid beta-end group lyase (decyclizing); 5.5.1.19 (reversible), encoded by LYC [At3g10230].
- all-trans-Neurosporene + 1.15084 prot_Q38932 -> alpha-Zeacarotene in the chloroplast. carotenoid psi-end group lyase (decyclizing); 5.5.1.18, encoded by LUT2 [At5g57030].
- beta-Zeacarotene + 61.163 prot_Q38933 -> 7,8-Dihydro-beta-carotene in the chloroplast. carotenoid beta-end group lyase (decyclizing); 5.5.1.19, encoded by LYC [At3g10230].
- 7,8-Dihydro-beta-carotene + 61.163 prot_Q38933 -> beta-Zeacarotene in the chloroplast. carotenoid beta-end group lyase (decyclizing); 5.5.1.19 (reversible), encoded by LYC [At3g10230].
- all-trans-Phytofluene + NAD+ + 0.316357 prot_Q07356 -> NADH + H+, proton + all-trans-zeta-Carotene in the chloroplast. 15-cis-phytoene:acceptor oxidoreductase (EC 1.3.5.5, 1.3.99.30), encoded by PDS3 [At4g14210].

Genes: PSY, LYC, PDS3, ZDS, ABA1, LUT2, NPQ1, BETA-OHASE 1, BETA-OHASE 2, LUT1, ATR1, ATR2, Z-ISO